Butanoate metabolism in Staphylococcus epidermidis RP62A
Subsystem of 176279.9 (emmamglass/PATHGENN), a genome-scale metabolic model of Staphylococcus epidermidis RP62A. It holds 6 reactions and 6 genes.
The model file names no subsystems; reactions are grouped by the subsystem or pathway that their identifiers have in BiGG, VMH, KEGG or MetaCyc, so a group may be only a fragment of its pathway.
Gene identifiers with a prefix, such as sepp:SEB_02225, appear to be sequence matches in KEGG and can belong to other species.

1. (S,S)-Butane-2,3-diol:NAD+ oxidoreductase, EC 1.1.1.76
   (S,S)-2,3-Butanediol + NAD <=> NADH + H+ + ACTN  (cytosol)
   Genes: sepp:SEB_02225 or swa:A284_02130 or ser:SERP2379

2. Acetoin:NAD+ oxidoreductase, EC 1.1.1.-, 1.1.1.304, 1.1.1.5
   ACTN + NAD <=> DTYL + NADH + H+  (cytosol)
   Genes: sepp:SEB_02225 or swa:A284_02130 or ser:SERP2379

3. (R)-Acetoin:NAD+ oxidoreductase, EC 1.1.1.303
   (-)-acetoin + NAD <=> NADH + H+ + DTYL  (cytosol)
   Genes: sepp:SEB_02225 or ser:SERP2379 or ser:SERP2032

4. (R,R)-Butane-2,3-diol:NAD+ oxidoreductase, EC 1.1.1.4
   BDOH + NAD <=> NADH + H+ + ACTN  (cytosol)
   Genes: sepp:SEB_02225 or ser:SERP2379 or ser:SERP2032

5. butanal dehydrogenase, EC 1.2.1.10, 1.2.1.57, 1.2.1.87
   Butanal + NAD + CoA <=> Butyryl-CoA + NADH + H+  (cytosol)
   Genes: ser:SERP0389

6. (S)-2-Hydroxy-2-Methyl-3-Oxobutanoate Carboxy-Lyase, EC 4.1.1.5
   H+ + (2S)-2-hydroxy-2-methyl-3-oxobutanoate => CO2 + (-)-acetoin  (cytosol)
   Genes: ser:SERP2154